One subsystem of Tepidimicrobiaceae_MAG_08_testmultiplegenomes (TheMEMOLab/SalmonMicrobialGenomeAtlas_SMGA), a genome-scale metabolic model of an organism or community that the file does not name: 5 reactions and 6 genes.
The model file names no subsystems; reactions are grouped by the subsystem or pathway that their identifiers have in BiGG, VMH, KEGG or MetaCyc, so a group may be only a fragment of its pathway.

1. L histidine ammonia lyase urocanate forming, EC 4.3.1.3
   L-Histidine -> Ammonium + Urocanate  (cytosol)
   Genes: Tepidimicrobiaceae_MAG_08__testmultiplegenomes.RAST.CDS.1427

2. 4 5 Dihydro 4 oxo 5 imidazolepropanoate hydro lyase, EC 4.2.1.49
   H+ + 4-Imidazolone-5-propanoate <-> H2O + Urocanate  (cytosol)
   Genes: Tepidimicrobiaceae_MAG_08__testmultiplegenomes.RAST.CDS.1428

3. 4 imidazolone 5 propanoate amidohydrolase, EC 3.5.2.7
   H2O + H+ + 4-Imidazolone-5-propanoate -> N-Formimidoyl-L-glutamate  (cytosol)
   Genes: Tepidimicrobiaceae_MAG_08__testmultiplegenomes.RAST.CDS.973

4. 5 Formiminotetrahydrofolate L glutamate N formiminotransferase, EC 2.1.2.5
   L-Glutamate + 5-Formiminotetrahydrofolate <-> 5,6,7,8-Tetrahydrofolate + N-Formimidoyl-L-glutamate  (cytosol)
   Genes: (Tepidimicrobiaceae_MAG_08__testmultiplegenomes.RAST.CDS.15 or Tepidimicrobiaceae_MAG_08__testmultiplegenomes.RAST.CDS.56) or (Tepidimicrobiaceae_MAG_08__testmultiplegenomes.RAST.CDS.15 or Tepidimicrobiaceae_MAG_08__testmultiplegenomes.RAST.CDS.56)

5. 5 Amino 2 oxopentanoate 2 oxoglutarate aminotransferase, EC 2.6.1.9
   2-Oxoglutarate + L-Histidinol phosphate <-> L-Glutamate + 3-(Imidazol-4-yl)-2-oxopropyl phosphate  (cytosol)
   Genes: Tepidimicrobiaceae_MAG_08__testmultiplegenomes.RAST.CDS.624 and Tepidimicrobiaceae_MAG_08__testmultiplegenomes.RAST.CDS.624

Genes: Tepidimicrobiaceae_MAG_08__testmultiplegenomes.RAST.CDS.1427, Tepidimicrobiaceae_MAG_08__testmultiplegenomes.RAST.CDS.15, Tepidimicrobiaceae_MAG_08__testmultiplegenomes.RAST.CDS.56, Tepidimicrobiaceae_MAG_08__testmultiplegenomes.RAST.CDS.973, Tepidimicrobiaceae_MAG_08__testmultiplegenomes.RAST.CDS.1428, Tepidimicrobiaceae_MAG_08__testmultiplegenomes.RAST.CDS.624

Subsystem: Histidine metabolism